D-Glutamine and D-glutamate metabolism in Lactiplantibacillus plantarum
Subsystem of Lactobacillus plantarum strain NL42 (Tjmoutinho/Lactobacillus), a genome-scale metabolic model of Lactiplantibacillus plantarum. It holds 3 reactions and 3 genes.
The model file names no subsystems; reactions are grouped by the subsystem or pathway that their identifiers have in BiGG, VMH, KEGG or MetaCyc, so a group may be only a fragment of its pathway.

1. glutamate racemase, EC 5.1.1.3
   L-Glutamate ⇌ D-Glutamate  (cytosol)
   Genes: 1590_._146_._peg_._1959 or 1590_._146_._peg_._1875

2. UDP-N-acetylmuramoyl-L-alanine:D-glutamate ligase(ADP-forming), EC 6.3.2.9
   ATP + D-Glutamate + UDP-N-acetylmuramoyl-L-alanine → ADP + Phosphate + H+ + UDP-N-acetylmuramoyl-L-alanyl-D-glutamate  (cytosol)
   Genes: 1590_._146_._peg_._1885

3. UDP-N-acetylmuramate:L-alanine ligase (ADP-forming), EC 6.3.2.8
   ATP + L-Alanine + UDP-MurNAc → ADP + Phosphate + H+ + UDP-N-acetylmuramoyl-L-alanine  (cytosol)